Peptide metabolism in Homo sapiens (part 2 of 2)
Subsystem of blankName (saracardoso/Metabolic_Models), a genome-scale metabolic model of Homo sapiens. It holds 242 reactions.

- 2 H2O + Lysyl-Cysteinyl-Histidine → cysteine + histidine + lysine in the cytosol. Metabolism (Formation/Degradation) of LysCysHis, no gene assigned. Closed in the default model.
- 2 H2O + Lysyl-Glutaminyl-Phenylalanine → glutamine + lysine + phenylalanine in the cytosol. Metabolism (Formation/Degradation) of LysGlnPhe, no gene assigned. Closed in the default model.
- 2 H2O + Lysyl-Glutamyl-Glutamate → 2 glutamate + lysine in the cytosol. Metabolism (Formation/Degradation) of LysGluGlu, no gene assigned. Closed in the default model.
- 2 H2O + Lysyl-Lysyl-Lysine → 3 lysine in the cytosol. Metabolism (Formation/Degradation) of LysLysLys, no gene assigned. Closed in the default model.
- 2 H2O + Lysyl-Phenylalanyl-Isoleucine → isoleucine + lysine + phenylalanine in the cytosol. Metabolism (Formation/Degradation) of LysPheIle, no gene assigned. Closed in the default model.
- 2 H2O + Lysyl-Tryptophanyl-Arginine → arginine + lysine + tryptophan in the cytosol. Metabolism (Formation/Degradation) of LysTrpArg, no gene assigned. Closed in the default model.
- 2 H2O + Lysyl-Tyrosyl-Isoleucine → isoleucine + lysine + tyrosine in the cytosol. Metabolism (Formation/Degradation) of LystyrIle, no gene assigned. Closed in the default model.
- 2 H2O + Lysyl-Valyl-Phenylalanine → lysine + phenylalanine + valine in the cytosol. Metabolism (Formation/Degradation) of LysValPhe, no gene assigned. Closed in the default model.
- 2 H2O + Lysyl-Valyl-Tryptophan → lysine + tryptophan + valine in the cytosol. Metabolism (Formation/Degradation) of LysValTrp, no gene assigned. Closed in the default model.
- 2 H2O + Methionyl-Arginyl-Leucine → arginine + leucine + methionine in the cytosol. Metabolism (Formation/Degradation) of MetArgLeu, no gene assigned. Closed in the default model.
- 2 H2O + Methionyl-Asparaginyl-Tyrosine → asparagine + methionine + tyrosine in the cytosol. Metabolism (Formation/Degradation) of MetAsntyr, no gene assigned. Closed in the default model.
- 2 H2O + Methionyl-Glutaminyl-Tyrosine → glutamine + methionine + tyrosine in the cytosol. Metabolism (Formation/Degradation) of MetGlntyr, no gene assigned. Closed in the default model.
- 2 H2O + Methionyl-Glycyl-Arginine → arginine + glycine + methionine in the cytosol. Metabolism (Formation/Degradation) of MetGlyArg, no gene assigned. Closed in the default model.
- 2 H2O + Methionyl-Histidyl-Lysine → histidine + lysine + methionine in the cytosol. Metabolism (Formation/Degradation) of MetHisLys, no gene assigned. Closed in the default model.
- 2 H2O + Methionyl-Methionyl-Isoleucine → isoleucine + 2 methionine in the cytosol. Metabolism (Formation/Degradation) of MetMetIle, no gene assigned. Closed in the default model.
- 2 H2O + Methionyl-Phenylalanyl-Arginine → arginine + methionine + phenylalanine in the cytosol. Metabolism (Formation/Degradation) of MetPheArg, no gene assigned. Closed in the default model.
- 2 H2O + Methionyl-Tryptophanyl-Phenylalanine → methionine + phenylalanine + tryptophan in the cytosol. Metabolism (Formation/Degradation) of MetTrpPhe, no gene assigned. Closed in the default model.
- 2 H2O + Phenylalanyl-Asparaginyl-Methionine → asparagine + methionine + phenylalanine in the cytosol. Metabolism (Formation/Degradation) of PheAsnMet, no gene assigned. Closed in the default model.
- H2O + Phenylalanyl-Aspartate → aspartate + phenylalanine in the cytosol. Metabolism (Formation/Degradation) of PheAsp, no gene assigned. Closed in the default model.
- 2 H2O + Phenylalanyl-Glutaminyl-Phenylalanine → glutamine + 2 phenylalanine in the cytosol. Metabolism (Formation/Degradation) of PheGlnPhe, no gene assigned. Closed in the default model.
- H2O + Phenylalanyl-Leucine → leucine + phenylalanine in the cytosol. Metabolism (Formation/Degradation) of PheLeu, no gene assigned. Closed in the default model.
- 2 H2O + Phenylalanyl-Leucyl-Aspartate → aspartate + leucine + phenylalanine in the cytosol. Metabolism (Formation/Degradation) of PheLeuAsp, no gene assigned. Closed in the default model.
- 2 H2O + Phenylalanyl-Leucyl-Histidine → histidine + leucine + phenylalanine in the cytosol. Metabolism (Formation/Degradation) of PheLeuHis, no gene assigned. Closed in the default model.
- 2 H2O + Phenylalanyl-Lysyl-Alanine → alanine + lysine + phenylalanine in the cytosol. Metabolism (Formation/Degradation) of PheLysAla, no gene assigned. Closed in the default model.
- 2 H2O + Phenylalanyl-Lysyl-Proline → lysine + phenylalanine + proline in the cytosol. Metabolism (Formation/Degradation) of PheLysPro, no gene assigned. Closed in the default model.
- H2O + Phenylalanyl-Phenylalanine → 2 phenylalanine in the cytosol. Metabolism (Formation/Degradation) of PhePhe, no gene assigned. Closed in the default model.
- 2 H2O + Phenylalanyl-Phenylalaninyl-Asparagine → asparagine + 2 phenylalanine in the cytosol. Metabolism (Formation/Degradation) of PhePheAsn, no gene assigned. Closed in the default model.
- 2 H2O + Phenylalanyl-Phenylalaninyl-Threonine → 2 phenylalanine + threonine in the cytosol. Metabolism (Formation/Degradation) of PhePheThr, no gene assigned. Closed in the default model.
- 2 H2O + Phenylalanyl-Prolyl-Arginine → arginine + phenylalanine + proline in the cytosol. Metabolism (Formation/Degradation) of PheProArg, no gene assigned. Closed in the default model.
- 2 H2O + Phenylalanyl-Seryl-Tryptophan → phenylalanine + serine + tryptophan in the cytosol. Metabolism (Formation/Degradation) of PheSerTrp, no gene assigned. Closed in the default model.
- 2 H2O + Phenylalanyl-Threonyl-Lysine → lysine + phenylalanine + threonine in the cytosol. Metabolism (Formation/Degradation) of PheThrLys, no gene assigned. Closed in the default model.
- 2 H2O + Phenylalanyl-Tryptophanyl-Leucine → leucine + phenylalanine + tryptophan in the cytosol. Metabolism (Formation/Degradation) of PheTrpLeu, no gene assigned. Closed in the default model.
- H2O + Phenylalanyl-Tyrosine → phenylalanine + tyrosine in the cytosol. Metabolism (Formation/Degradation) of Phetyr, no gene assigned. Closed in the default model.
- 2 H2O + Phenylalanyl-Tyrosinyl-Glutamine → glutamine + phenylalanine + tyrosine in the cytosol. Metabolism (Formation/Degradation) of PhetyrGln, no gene assigned. Closed in the default model.
- 2 H2O + Phenylalanyl-Tyrosinyl-Lysine → lysine + phenylalanine + tyrosine in the cytosol. Metabolism (Formation/Degradation) of PhetyrLys, no gene assigned. Closed in the default model.
- 2 H2O + Prolyl-Arginyl-Aspartate → arginine + aspartate + proline in the cytosol. Metabolism (Formation/Degradation) of ProArgAsp, no gene assigned. Closed in the default model.
- 2 H2O + Prolyl-Arginyl-Cysteine → arginine + cysteine + proline in the cytosol. Metabolism (Formation/Degradation) of ProArgCys, no gene assigned. Closed in the default model.
- 2 H2O + Prolyl-Asparaginyl-Cysteine → asparagine + cysteine + proline in the cytosol. Metabolism (Formation/Degradation) of ProAsnCys, no gene assigned. Closed in the default model.
- H2O + Prolyl-Cysteine → cysteine + proline in the cytosol. Metabolism (Formation/Degradation) of ProCys, no gene assigned. Closed in the default model.
- 2 H2O + Prolyl-Glutaminyl-Proline → glutamine + 2 proline in the cytosol. Metabolism (Formation/Degradation) of ProGlnPro, no gene assigned. Closed in the default model.
- 2 H2O + Prolyl-Glutamatsyl-Lysine → glutamate + lysine + proline in the cytosol. Metabolism (Formation/Degradation) of ProGluLys, no gene assigned. Closed in the default model.
- H2O + Prolyl-Histidine → histidine + proline in the cytosol. Metabolism (Formation/Degradation) of ProHis, no gene assigned. Closed in the default model.
- 2 H2O + Prolyl-Histidyl-Tyrosine → H+ + histidine + proline + tyrosine in the cytosol. Metabolism (Formation/Degradation) of ProHistyr, no gene assigned. Closed in the default model.
- 2 H2O + Prolyl-Leucyl-Arginine → arginine + leucine + proline in the cytosol. Metabolism (Formation/Degradation) of ProLeuArg, no gene assigned. Closed in the default model.
- 2 H2O + Prolyl-Lysyl-Proline → lysine + 2 proline in the cytosol. Metabolism (Formation/Degradation) of ProLysPro, no gene assigned. Closed in the default model.
- H2O + Prolyl-Phenylalanine → phenylalanine + proline in the cytosol. Metabolism (Formation/Degradation) of ProPhe, no gene assigned. Closed in the default model.
- 2 H2O + Prolyl-Prolyl-Arginine → arginine + 2 proline in the cytosol. Metabolism (Formation/Degradation) of ProProArg, no gene assigned. Closed in the default model.
- 2 H2O + Prolyl-Prolyl-Proline → 3 proline in the cytosol. Metabolism (Formation/Degradation) of ProProPro, no gene assigned. Closed in the default model.
- 2 H2O + Prolyl-Tryptophanyl-Lysine → lysine + proline + tryptophan in the cytosol. Metabolism (Formation/Degradation) of ProTrpLys, no gene assigned. Closed in the default model.
- 2 H2O + Prolyl-Tryptophanyl-Threonine → proline + threonine + tryptophan in the cytosol. Metabolism (Formation/Degradation) of ProTrpThr, no gene assigned. Closed in the default model.
- 2 H2O + Prolyl-Valyl-Glutamine → glutamine + proline + valine in the cytosol. Metabolism (Formation/Degradation) of ProValGln, no gene assigned. Closed in the default model.
- 2 H2O + Seryl-Arginyl-Alanine → alanine + arginine + serine in the cytosol. Metabolism (Formation/Degradation) of SerArgAla, no gene assigned. Closed in the default model.
- 2 H2O + Seryl-Arginyl-Tryptophan → arginine + serine + tryptophan in the cytosol. Metabolism (Formation/Degradation) of SerArgTrp, no gene assigned. Closed in the default model.
- 2 H2O + Seryl-Cysteinyl-Arginine → arginine + cysteine + serine in the cytosol. Metabolism (Formation/Degradation) of SerCysArg, no gene assigned. Closed in the default model.
- 2 H2O + Seryl-Glycyl-Glutamate → glutamate + glycine + serine in the cytosol. Metabolism (Formation/Degradation) of SerGlyGlu, no gene assigned. Closed in the default model.
- 2 H2O + Seryl-Lysyl-Histidine → histidine + lysine + serine in the cytosol. Metabolism (Formation/Degradation) of SerLysHis, no gene assigned. Closed in the default model.
- 2 H2O + Seryl-Phenylalanyl-Lysine → lysine + phenylalanine + serine in the cytosol. Metabolism (Formation/Degradation) of SerPheLys, no gene assigned. Closed in the default model.
- 2 H2O + Seryl-Tryptophanyl-Histidine → histidine + serine + tryptophan in the cytosol. Metabolism (Formation/Degradation) of SerTrpHis, no gene assigned. Closed in the default model.
- 2 H2O + Threonyl-Arginyl-Tyrosine → arginine + threonine + tyrosine in the cytosol. Metabolism (Formation/Degradation) of ThrArgtyr, no gene assigned. Closed in the default model.
- 2 H2O + Threonyl-Asparaginyl-Tyrosine → asparagine + threonine + tyrosine in the cytosol. Metabolism (Formation/Degradation) of ThrAsntyr, no gene assigned. Closed in the default model.
- 2 H2O + Threonyl-Glutaminyl-Glutamate → glutamate + glutamine + threonine in the cytosol. Metabolism (Formation/Degradation) of ThrGlnGlu, no gene assigned. Closed in the default model.
- 2 H2O + Threonyl-Glutaminyl-Tyrosine → glutamine + threonine + tyrosine in the cytosol. Metabolism (Formation/Degradation) of ThrGlntyr, no gene assigned. Closed in the default model.
- 2 H2O + Threonyl-Histidinyl-Histidine → 2 histidine + threonine in the cytosol. Metabolism (Formation/Degradation) of ThrHisHis, no gene assigned. Closed in the default model.
- 2 H2O + Threonyl-Isoleucyl-Arginine → arginine + isoleucine + threonine in the cytosol. Metabolism (Formation/Degradation) of ThrIleArg, no gene assigned. Closed in the default model.
- 2 H2O + Threonyl-Methionyl-Arginine → arginine + methionine + threonine in the cytosol. Metabolism (Formation/Degradation) of ThrMetArg, no gene assigned. Closed in the default model.
- 2 H2O + Threonyl-Phenylalanyl-Arginine → arginine + phenylalanine + threonine in the cytosol. Metabolism (Formation/Degradation) of ThrPheArg, no gene assigned. Closed in the default model.
- 2 H2O + Threonyl-Seryl-Arginine → arginine + serine + threonine in the cytosol. Metabolism (Formation/Degradation) of ThrSerArg, no gene assigned. Closed in the default model.
- 2 H2O + Threonyl-Threonyl-Arginine → arginine + 2 threonine in the cytosol. Metabolism (Formation/Degradation) of ThrThrArg, no gene assigned. Closed in the default model.
- 2 H2O + Threonyl-Tyrosyl-Methionine → methionine + threonine + tyrosine in the cytosol. Metabolism (Formation/Degradation) of ThrtyrMet, no gene assigned. Closed in the default model.
- 2 H2O + Tryptophanyl-Alanyl-Proline → alanine + proline + tryptophan in the cytosol. Metabolism (Formation/Degradation) of TrpAlaPro, no gene assigned. Closed in the default model.
- 2 H2O + Tryptophanyl-Arginyl-Alanine → alanine + arginine + tryptophan in the cytosol. Metabolism (Formation/Degradation) of TrpArgAla, no gene assigned. Closed in the default model.
- 2 H2O + Tryptophanyl-Aspartyl-Aspartate → 2 aspartate + tryptophan in the cytosol. Metabolism (Formation/Degradation) of TrpAspAsp, no gene assigned. Closed in the default model.
- 2 H2O + Tryptophanyl-Glutaminyl-Glutamine → 2 glutamine + tryptophan in the cytosol. Metabolism (Formation/Degradation) of TrpGlnGln, no gene assigned. Closed in the default model.
- 2 H2O + Tryptophanyl-Glutamyl-Glycine → glutamate + glycine + tryptophan in the cytosol. Metabolism (Formation/Degradation) of TrpGluGly, no gene assigned. Closed in the default model.
- 2 H2O + Tryptophanyl-Glutamyl-Leucine → glutamate + leucine + tryptophan in the cytosol. Metabolism (Formation/Degradation) of TrpGluLeu, no gene assigned. Closed in the default model.
- 2 H2O + Tryptophanyl-Glutamyl-Proline → glutamate + proline + tryptophan in the cytosol. Metabolism (Formation/Degradation) of TrpGluPro, no gene assigned. Closed in the default model.
- 2 H2O + Tryptophanyl-Glutamyl-Tyrosine → glutamate + tryptophan + tyrosine in the cytosol. Metabolism (Formation/Degradation) of TrpGlutyr, no gene assigned. Closed in the default model.
- 2 H2O + Tryptophanyl-Glycyl-Valine → glycine + tryptophan + valine in the cytosol. Metabolism (Formation/Degradation) of TrpGlyVal, no gene assigned. Closed in the default model.
- 2 H2O + Tryptophanyl-Histidyl-Methionine → histidine + methionine + tryptophan in the cytosol. Metabolism (Formation/Degradation) of TrpHisMet, no gene assigned. Closed in the default model.
- 2 H2O + Tryptophanyl-Isoleucyl-Lysine → isoleucine + lysine + tryptophan in the cytosol. Metabolism (Formation/Degradation) of TrpIleLys, no gene assigned. Closed in the default model.
- 2 H2O + Tryptophanyl-Isoleucyl-Tryptophan → isoleucine + 2 tryptophan in the cytosol. Metabolism (Formation/Degradation) of TrpIleTrp, no gene assigned. Closed in the default model.
- 2 H2O + Tryptophanyl-Leucyl-Valine → leucine + tryptophan + valine in the cytosol. Metabolism (Formation/Degradation) of TrpLeuVal, no gene assigned. Closed in the default model.
- H2O + Tryptophanyl-Lysine → lysine + tryptophan in the cytosol. Metabolism (Formation/Degradation) of TrpLys, no gene assigned. Closed in the default model.
- 2 H2O + Tryptophanyl-Methionyl-Arginine → arginine + methionine + tryptophan in the cytosol. Metabolism (Formation/Degradation) of TrpMetArg, no gene assigned. Closed in the default model.
- 2 H2O + Tryptophanyl-Methionyl-Valine → methionine + tryptophan + valine in the cytosol. Metabolism (Formation/Degradation) of TrpMetVal, no gene assigned. Closed in the default model.
- H2O + Tryptophanyl-Phenylalanine → phenylalanine + tryptophan in the cytosol. Metabolism (Formation/Degradation) of TrpPhe, no gene assigned. Closed in the default model.
- 2 H2O + Tryptophanyl-Prolyl-Leucine → leucine + proline + tryptophan in the cytosol. Metabolism (Formation/Degradation) of TrpProLeu, no gene assigned. Closed in the default model.
- 2 H2O + Tryptophanyl-Prolyl-Valine → proline + tryptophan + valine in the cytosol. Metabolism (Formation/Degradation) of TrpProVal, no gene assigned. Closed in the default model.
- 2 H2O + Tryptophanyl-Seryl-Tyrosine → serine + tryptophan + tyrosine in the cytosol. Metabolism (Formation/Degradation) of TrpSertyr, no gene assigned. Closed in the default model.
- 2 H2O + Tryptophanyl-Threonyl-Glutamate → glutamate + threonine + tryptophan in the cytosol. Metabolism (Formation/Degradation) of TrpThrGlu, no gene assigned. Closed in the default model.
- 2 H2O + Tryptophanyl-Threonyl-Isoleucine → isoleucine + threonine + tryptophan in the cytosol. Metabolism (Formation/Degradation) of TrpThrIle, no gene assigned. Closed in the default model.
- 2 H2O + Tryptophanyl-Threonyl-Tyrosine → threonine + tryptophan + tyrosine in the cytosol. Metabolism (Formation/Degradation) of TrpThrtyr, no gene assigned. Closed in the default model.
- 2 H2O + Tryptophanyl-Tyrosyl-Glutamine → glutamine + tryptophan + tyrosine in the cytosol. Metabolism (Formation/Degradation) of TrptyrGln, no gene assigned. Closed in the default model.
- 2 H2O + Tryptophanyl-Tyrosyl-Tyrosine → tryptophan + 2 tyrosine in the cytosol. Metabolism (Formation/Degradation) of Trptyrtyr, no gene assigned. Closed in the default model.
- 2 H2O + Tryptophanyl-Valyl-Aspartate → aspartate + tryptophan + valine in the cytosol. Metabolism (Formation/Degradation) of TrpValAsp, no gene assigned. Closed in the default model.
- H2O + Tyrosyl-Alanine → alanine + tyrosine in the cytosol. Metabolism (Formation/Degradation) of TyrAla, no gene assigned. Closed in the default model.
- 2 H2O + Tyrosyl-Alaninyl-Phenylalanine → alanine + phenylalanine + tyrosine in the cytosol. Metabolism (Formation/Degradation) of TyrAlaPhe, no gene assigned. Closed in the default model.
- 2 H2O + Tyrosyl-Arginyl-Glutamate → arginine + glutamate + tyrosine in the cytosol. Metabolism (Formation/Degradation) of TyrArgGlu, no gene assigned. Closed in the default model.
- 2 H2O + Tyrosyl-Arginyl-Serine → arginine + serine + tyrosine in the cytosol. Metabolism (Formation/Degradation) of TyrArgSer, no gene assigned. Closed in the default model.
- 2 H2O + Tyrosyl-Aspartyl-Arginine → arginine + aspartate + tyrosine in the cytosol. Metabolism (Formation/Degradation) of TyrAspArg, no gene assigned. Closed in the default model.
- 2 H2O + Tyrosyl-Cysteinyl-Glycine → cysteine + glycine + tyrosine in the cytosol. Metabolism (Formation/Degradation) of TyrCysGly, no gene assigned. Closed in the default model.
- 2 H2O + Tyrosyl-Cysteinyl-Threonine → cysteine + threonine + tyrosine in the cytosol. Metabolism (Formation/Degradation) of TyrCysThr, no gene assigned. Closed in the default model.
- H2O + Tyrosyl-Glutamate → glutamate + tyrosine in the cytosol. Metabolism (Formation/Degradation) of TyrGlu, no gene assigned. Closed in the default model.
- 2 H2O + Tyrosyl-Leucyl-Arginine → arginine + leucine + tyrosine in the cytosol. Metabolism (Formation/Degradation) of TyrLeuArg, no gene assigned. Closed in the default model.
- 2 H2O + Tyrosyl-Phenylalanyl-Tyrosine → phenylalanine + 2 tyrosine in the cytosol. Metabolism (Formation/Degradation) of TyrPhetyr, no gene assigned. Closed in the default model.
- H2O + Tyrosyl-Threonine → threonine + tyrosine in the cytosol. Metabolism (Formation/Degradation) of TyrThr, no gene assigned. Closed in the default model.
- 2 H2O + Tyrosyl-Tryptophanyl-Phenylalanine → phenylalanine + tryptophan + tyrosine in the cytosol. Metabolism (Formation/Degradation) of TyrTrpPhe, no gene assigned. Closed in the default model.
- H2O + Tyrosyl-Tyrosine → 2 tyrosine in the cytosol. Metabolism (Formation/Degradation) of Tyrtyr, no gene assigned. Closed in the default model.
- 2 H2O + Tyrosyl-Valyl-Methionine → methionine + tyrosine + valine in the cytosol. Metabolism (Formation/Degradation) of TyrValMet, no gene assigned. Closed in the default model.
- 2 H2O + Valyl-Arginyl-Glycine → arginine + glycine + valine in the cytosol. Metabolism (Formation/Degradation) of ValArgGly, no gene assigned. Closed in the default model.
- 2 H2O + Valyl-Histidyl-Asparagine → asparagine + histidine + valine in the cytosol. Metabolism (Formation/Degradation) of ValHisAsn, no gene assigned. Closed in the default model.
- 2 H2O + Valyl-Leucyl-Phenylalanine → leucine + phenylalanine + valine in the cytosol. Metabolism (Formation/Degradation) of ValLeuPhe, no gene assigned. Closed in the default model.
- 2 H2O + Valyl-Lysyl-Tyrosine → lysine + tyrosine + valine in the cytosol. Metabolism (Formation/Degradation) of ValLystyr, no gene assigned. Closed in the default model.
- 2 H2O + Valyl-Phenylalanyl-Arginine → arginine + phenylalanine + valine in the cytosol. Metabolism (Formation/Degradation) of ValPheArg, no gene assigned. Closed in the default model.
- 2 H2O + Valyl-Prolyl-Tryptophan → proline + tryptophan + valine in the cytosol. Metabolism (Formation/Degradation) of ValProTrp, no gene assigned. Closed in the default model.
- 2 H2O + Valyl-Seryl-Arginine → arginine + serine + valine in the cytosol. Metabolism (Formation/Degradation) of ValSerArg, no gene assigned. Closed in the default model.
- 2 H2O + Valyl-Tryptophanyl-Phenylalanine → phenylalanine + tryptophan + valine in the cytosol. Metabolism (Formation/Degradation) of ValTrpPhe, no gene assigned. Closed in the default model.
- 2 H2O + Valyl-Tryptophanyl-Valine → tryptophan + 2 valine in the cytosol. Metabolism (Formation/Degradation) of ValTrpVal, no gene assigned. Closed in the default model.
- H2O + Valyl-Valine → 2 valine in the cytosol. Metabolism (Formation/Degradation) of ValVal, no gene assigned. Closed in the default model.
- 2 H2O + Tryptophanyl-Glycyl-Aspartate → aspartate + glycine + tryptophan in the cytosol. Metabolism (Formation/Degradation) of TrpGlyAsp, no gene assigned. Closed in the default model.